One subsystem of Path2Models BMID000000140917, a genome-scale metabolic model of Thermococcus onnurineus (strain NA1): 1 reaction and 1 gene.
The model assigns no subsystems; reactions are grouped by the KEGG pathway of their KEGG reaction, so a group may be only a fragment of its pathway. Arrows are two-way because the pipeline did not curate directions.

- H2O + dTDP-4-dehydro-6-deoxy-alpha-D-glucose ⇌ dTDP-alpha-D-glucose in the intracellular. dTDPglucose 4,6-hydro-lyase (EC 4.2.1.46), encoded by rfbB [TON_1843].

Subsystem: Biosynthesis of vancomycin group antibiotics